A KEGG organism pathway
Organism: Lathyrus oleraceus (garden pea) (Eukaryotes > Plants > Eudicots > Pea family) (part 8 of 14)
Derived from the reference map by orthology, which does not show that the pathway is active here.

## Reaction sequence 122 (genes listed for only part of it)
Step 1: Choline <=> Choline phosphate. ATP + Choline <=> ADP + Choline phosphate (R01021, EC 2.7.1.32). Catalysed by choline/ethanolamine kinase: 127085881, 127091480, 127127996, 127135588.
Step 2: Choline phosphate <=> CDP-choline. CTP + Choline phosphate <=> Diphosphate + CDP-choline (R01890, EC 2.7.7.15). Catalysed by choline-phosphate cytidylyltransferase: 127083371, 127138068.
Step 3: CDP-choline <=> Phosphatidylcholine. Reaction R01321. No gene is listed for this step.

## Reaction sequence 123 (genes listed for only part of it)
Step 1: Phosphatidate <=> CDP-diacylglycerol. CTP + Phosphatidate <=> Diphosphate + CDP-diacylglycerol (R01799, EC 2.7.7.41). Catalysed by phosphatidate cytidylyltransferase: 127077086, 127084428, 127117625.
Step 2: CDP-diacylglycerol <=> Phosphatidylserine. Reaction R01800. No gene is listed for this step.
Step 3: Phosphatidylserine <=> Phosphatidylethanolamine. Phosphatidylserine <=> Phosphatidylethanolamine + CO2 (R02055, EC 4.1.1.65). Catalysed by phosphatidylserine decarboxylase: 127084957, 127120599.

## Reaction sequence 124
Step 1: Starch <=> D-Glucose 1-phosphate. Starch + Orthophosphate <=> Amylose + D-Glucose 1-phosphate (R02111, EC 2.4.1.1). Catalysed by glycogen phosphorylase: 127081761, 127084634, 127106106, 127121391; 4-alpha-glucanotransferase: 127080507, 127126496.
Step 2: D-Glucose 1-phosphate <=> D-Glucose 6-phosphate (R08639, EC 5.4.2.2). Catalysed by phosphoglucomutase: 127097511, 127108219.

## Further reactions
- trans-Hex-2-enoyl-CoA <=> Hexanoyl-CoA. trans-Hex-2-enoyl-CoA + NADPH + H+ <=> Hexanoyl-CoA + NADP+ (R06985, EC 1.3.1.38). Catalysed by mitochondrial enoyl-[acyl-carrier protein] reductase / trans-2-enoyl-CoA reductase: 127087098.
- trans-Oct-2-enoyl-CoA <=> Octanoyl-CoA. Octanoyl-CoA + NADP+ <=> trans-Oct-2-enoyl-CoA + NADPH + H+ (R03776, EC 1.3.1.38). Catalysed by mitochondrial enoyl-[acyl-carrier protein] reductase / trans-2-enoyl-CoA reductase: 127087098.
- trans-Dec-2-enoyl-CoA <=> Decanoyl-CoA. Decanoyl-CoA + NADP+ <=> trans-Dec-2-enoyl-CoA + NADPH + H+ (R04753, EC 1.3.1.38). Catalysed by mitochondrial enoyl-[acyl-carrier protein] reductase / trans-2-enoyl-CoA reductase: 127087098.
- 2-trans-Dodecenoyl-CoA <=> Lauroyl-CoA. Lauroyl-CoA + NADP+ <=> 2-trans-Dodecenoyl-CoA + NADPH + H+ (R03856, EC 1.3.1.38). Catalysed by mitochondrial enoyl-[acyl-carrier protein] reductase / trans-2-enoyl-CoA reductase: 127087098.
- trans-Tetradec-2-enoyl-CoA <=> Tetradecanoyl-CoA. Tetradecanoyl-CoA + NADP+ <=> trans-Tetradec-2-enoyl-CoA + NADPH + H+ (R03989, EC 1.3.1.38). Catalysed by mitochondrial enoyl-[acyl-carrier protein] reductase / trans-2-enoyl-CoA reductase: 127087098.
- trans-Hexadec-2-enoyl-CoA <=> Palmitoyl-CoA. Palmitoyl-CoA + NADP+ <=> trans-Hexadec-2-enoyl-CoA + NADPH + H+ (R01278, EC 1.3.1.38). Catalysed by mitochondrial enoyl-[acyl-carrier protein] reductase / trans-2-enoyl-CoA reductase: 127087098.
- Zymosterol <=> Fecosterol. S-Adenosyl-L-methionine + Zymosterol <=> S-Adenosyl-L-homocysteine + Fecosterol (R04427, EC 2.1.1.41). Catalysed by sterol 24-C-methyltransferase: 127085609.
- Succinate semialdehyde <=> 4-Hydroxybutanoic acid. 4-Hydroxybutanoic acid + NADP+ <=> Succinate semialdehyde + H+ + NADPH (R09281, EC 1.1.1.-). Catalysed by glyoxylate/succinic semialdehyde reductase: 127076027, 127087349.
- Vindoline + Catharanthine <=> 3',4'-Anhydrovinblastine (R05858). Catalysed by peroxidase PRX1: 127091129.
- Citrate <=> Acetyl-CoA. ATP + Citrate + CoA <=> ADP + Orthophosphate + Acetyl-CoA + Oxaloacetate (R00352, EC 2.3.3.8). Catalysed by ATP citrate (pro-S)-lyase: 127074180, 127119289, 127136380.
- 2-Oxoglutarate <=> L-Glutamate. L-Glutamate + NADP+ + H2O <=> 2-Oxoglutarate + Ammonia + NADPH + H+ (R00248, EC 1.4.1.3, 1.4.1.4). Catalysed by glutamate dehydrogenase (NAD(P)+): 127074247, 127120570, 127125929, 127126644; glutamate dehydrogenase (NADP+): 127076427.
- Isopentenyl phosphate <=> Isopentenyl diphosphate. ATP + Isopentenyl phosphate <=> ADP + Isopentenyl diphosphate (R10093, EC 2.7.4.26). Catalysed by isopentenyl phosphate kinase: 127119609.
- (S)-2,3-Epoxysqualene <=> beta-Amyrin (R06469, EC 5.4.99.39). Catalysed by beta-amyrin synthase: 127107167, 127107168.
- beta-Amyrin <=> Oleanolic acid. beta-Amyrin + 3 Oxygen + 3 [Reduced NADPH---hemoprotein reductase] <=> Oleanolic acid + 3 [Oxidized NADPH---hemoprotein reductase] + 4 H2O (R10924, EC 1.14.14.126). Catalysed by beta-amyrin 28-monooxygenase: 127100468, 127130215.
- Dodecanoyl-[acyl-carrier protein] <=> Dodecanoic acid. Dodecanoyl-[acyl-carrier protein] + H2O <=> Acyl-carrier protein + Dodecanoic acid (R04014, EC 3.1.2.14, 3.1.2.21). Catalysed by fatty acyl-ACP thioesterase B: 127073633, 127085613, 127086354, 127093886.
- (+)-Pinoresinol <=> Lariciresinol. Lariciresinol + NADP+ <=> (+)-Pinoresinol + NADPH + H+ (R10225, EC 1.23.1.1). Catalysed by pinoresinol/lariciresinol reductase: 127074848, 127119827, 127119828.
- Lariciresinol <=> Secoisolariciresinol. Secoisolariciresinol + NADP+ <=> Lariciresinol + NADPH + H+ (R10226, EC 1.23.1.2). Catalysed by pinoresinol/lariciresinol reductase: 127074848, 127119827, 127119828.
- D-Xylulose <=> D-Xylulose 5-phosphate. ATP + D-Xylulose <=> ADP + D-Xylulose 5-phosphate (R01639, EC 2.7.1.17). Catalysed by xylulokinase: 127083880.
- (GlcNAc)3 (Man)5 (Asn)1 <=> (GlcNAc)3 (Man)3 (Asn)1. G00013 + 2 H2O <=> G00014 + 2 alpha-D-Mannose (R05984, EC 3.2.1.114). Catalysed by alpha-mannosidase II: 127122848.
- (GlcNAc)3 (Man)3 (Asn)1 <=> (GlcNAc)4 (Man)3 (Asn)1. UDP-N-acetyl-D-glucosamine + G00014 <=> UDP + G00015 (R05985, EC 2.4.1.143). Catalysed by alpha-1,6-mannosyl-glycoprotein beta-1,2-N-acetylglucosaminyltransferase: 127098365.
- (GlcNAc)4 (Man)3 (Asn)1 <=> (GlcNAc)5 (Man)3 (Asn)1. UDP-N-acetyl-D-glucosamine + G00015 <=> UDP + G00019 (R05986, EC 2.4.1.144). Catalysed by beta-1,4-mannosyl-glycoprotein beta-1,4-N-acetylglucosaminyltransferase: 127073521, 127073522, 127079678, 127100931, 127128098.
- Heparan sulfate <=> (GlcA)2 (GlcN)1 (GlcNAc)1 (LIdoA)1 (S)4. Heparan sulfate + H2O <=> Heparan sulfate + G13034 (R07811, EC 3.2.1.166). Catalysed by heparanase: 127073470, 127073748, 127081125, 127085449.
- (GlcA)2 (GlcN)1 (GlcNAc)1 (S)2 <=> (GlcA)2 (GlcNAc)2 (S)2. Acetyl-CoA + G13037 <=> CoA + G13038 (R07815, EC 2.3.1.78). Catalysed by heparan-alpha-glucosaminide N-acetyltransferase: 127092781, 127125770, 127125771, 127128769, 127132386.
- (GlcA)2 (GlcNAc)2 (S)2 <=> (GlcA)2 (GlcNAc)1 (S)2. G13038 + H2O <=> G13039 + N-Acetyl-D-glucosamine (R07816, EC 3.2.1.50). Catalysed by alpha-N-acetylglucosaminidase: 127083582, 127085619.
- 5-Carboxy-2-pentenoyl-CoA <=> (3S)-3-Hydroxyadipyl-CoA. 5-Carboxy-2-pentenoyl-CoA + H2O <=> (3S)-3-Hydroxyadipyl-CoA (R06942, EC 4.2.1.17). Catalysed by enoyl-CoA hydratase: 127073179.
- (3S)-3-Hydroxyadipyl-CoA <=> 3-Oxoadipyl-CoA. (3S)-3-Hydroxyadipyl-CoA + NAD+ <=> 3-Oxoadipyl-CoA + NADH + H+ (R06941, EC 1.1.1.157). Catalysed by 3-hydroxybutyryl-CoA dehydrogenase: 127075473.
- 3,4-Dihydroxy-L-phenylalanine <=> 4,5-seco-Dopa. 3,4-Dihydroxy-L-phenylalanine + Oxygen <=> 4,5-seco-Dopa (R08836, EC 1.13.11.-). Catalysed by 4,5-DOPA dioxygenase extradiol: 127096150, 127131372.
- (2S,3R)-3-Hydroxybutane-1,2,3-tricarboxylate <=> Succinate. (2S,3R)-3-Hydroxybutane-1,2,3-tricarboxylate <=> Pyruvate + Succinate (R00409, EC 4.1.3.30). Catalysed by isocitrate/methylisocitrate lyase: 127105723.
- Oxaloacetate <=> Phosphoenolpyruvate. ATP + Oxaloacetate <=> ADP + Phosphoenolpyruvate + CO2 (R00341, EC 4.1.1.49). Catalysed by phosphoenolpyruvate carboxykinase (ATP): 127119724, 127135431.
- N-Acetyl-L-citrulline <=> L-Citrulline. N-Acetyl-L-citrulline + H2O <=> Acetate + L-Citrulline (R09107, EC 3.5.1.16). Catalysed by acetylornithine deacetylase: 127120525, 127120526.
- Indoleglycerol phosphate <=> Indole. Indoleglycerol phosphate <=> Indole + D-Glyceraldehyde 3-phosphate (R02340, EC 4.2.1.20). Catalysed by tryptophan synthase alpha chain: 127125764, 127126107; tryptophan synthase beta chain: 127076831, 127084947, 127084978; tryptophan synthase beta chain: 127120605.
- Acetate <=> Acetyl-CoA. ATP + Acetate + CoA <=> AMP + Diphosphate + Acetyl-CoA (R00235, EC 6.2.1.1). Catalysed by acetyl-CoA synthetase: 127126700; acetate/butyrate---CoA ligase: 127073228, 127136223.
- Formate + Tetrahydrofolate <=> 10-Formyltetrahydrofolate. Tetrahydrofolate + Formate + ATP <=> ADP + Orthophosphate + 10-Formyltetrahydrofolate (R00943, EC 6.3.4.3). Catalysed by formate--tetrahydrofolate ligase: 127092947.
- 5,10-Methylenetetrahydrofolate <=> 5-Methyltetrahydrofolate. 5-Methyltetrahydrofolate + NAD+ <=> 5,10-Methylenetetrahydrofolate + NADH + H+ (R07168, EC 1.5.1.54). Catalysed by methylenetetrahydrofolate reductase (NADH): 127098202.
- 2-Oxo-3-hydroxy-4-phosphobutanoate <=> O-Phospho-4-hydroxy-L-threonine. O-Phospho-4-hydroxy-L-threonine + 2-Oxoglutarate <=> 2-Oxo-3-hydroxy-4-phosphobutanoate + L-Glutamate (R05085, EC 2.6.1.52). Catalysed by phosphoserine aminotransferase: 127074767, 127120031.
- Pyridoxine phosphate <=> Pyridoxal phosphate. Pyridoxine phosphate + Oxygen <=> Hydrogen peroxide + Pyridoxal phosphate (R00278, EC 1.4.3.5). Catalysed by pyridoxamine 5'-phosphate oxidase: 127076096.
- D-Glyceraldehyde 3-phosphate <=> 3-Phospho-D-glycerate. D-Glyceraldehyde 3-phosphate + NADP+ + H2O <=> 3-Phospho-D-glycerate + NADPH + H+ (R01058, EC 1.2.1.9). Catalysed by glyceraldehyde-3-phosphate dehydrogenase (NADP+): 127098186, 127138413.
- 2-trans,6-trans-Farnesal <=> Farnesoic acid. 2-trans,6-trans-Farnesal + NAD+ + H2O <=> Farnesoic acid + NADH + H+ (R08146, EC 1.2.1.3). Catalysed by aldehyde dehydrogenase (NAD+): 127073904, 127074638, 127075101, 127075102, 127080002, 127082829, 127087220, 127087516, 127092318, 127093277, 127102697, 127105093, 127106799, 127107376, 127108262, 127113365, 127118315, 127122061, 127130575, 127136968.
- Carbamoyl phosphate <=> N-Carbamoyl-L-aspartate. Carbamoyl phosphate + L-Aspartate <=> Orthophosphate + N-Carbamoyl-L-aspartate (R01397, EC 2.1.3.2). Catalysed by aspartate carbamoyltransferase catalytic subunit: 127105499, 127117682.
- N-Carbamoyl-L-aspartate <=> (S)-Dihydroorotate. (S)-Dihydroorotate + H2O <=> N-Carbamoyl-L-aspartate (R01993, EC 3.5.2.3). Catalysed by dihydroorotase: 127101538.
- (S)-Dihydroorotate <=> Orotate. (S)-Dihydroorotate + Quinone <=> Orotate + Hydroquinone (R01868, EC 1.3.5.2). Catalysed by dihydroorotate dehydrogenase: 127091361.
- Orotate + 5-Phospho-alpha-D-ribose 1-diphosphate <=> Orotidine 5'-phosphate. Orotidine 5'-phosphate + Diphosphate <=> Orotate + 5-Phospho-alpha-D-ribose 1-diphosphate (R01870, EC 2.4.2.10). Catalysed by uridine monophosphate synthetase: 127075713, 127085802.
- Orotidine 5'-phosphate <=> UMP. Orotidine 5'-phosphate <=> UMP + CO2 (R00965, EC 4.1.1.23). Catalysed by uridine monophosphate synthetase: 127075713, 127085802.
- Starch <=> Maltodextrin. Starch + n H2O <=> (n+1) Maltodextrin (R11261, EC 3.2.1.68). Catalysed by isoamylase: 127088349, 127108448, 127126176.
- L-Threonine <=> 2-Oxobutanoate. L-Threonine <=> 2-Oxobutanoate + Ammonia (R00996, EC 4.3.1.19). Catalysed by threonine dehydratase: 127098483.
- L-Tyrosine <=> Tyramine. L-Tyrosine <=> Tyramine + CO2 (R00736, EC 4.1.1.28). Catalysed by aromatic-L-amino-acid/L-tryptophan decarboxylase: 127076037, 127125965.
- (2R)-3-Sulfolactate <=> 3-Sulfopyruvate. (2R)-3-Sulfolactate + NAD+ <=> 3-Sulfopyruvate + NADH + H+ (R07136, EC 1.1.1.37). Catalysed by malate dehydrogenase: 127076770, 127096802, 127098197; malate dehydrogenase: 127073794, 127075368, 127108367, 127119190, 127120517.
- 8-Amino-7-(carboxyamino)nonanoate <=> Dethiobiotin. 8-Amino-7-(carboxyamino)nonanoate + ATP <=> Dethiobiotin + ADP + Orthophosphate (R12934, EC 6.3.3.3). Catalysed by bifunctional dethiobiotin synthetase / spermidine---8-amino-7-oxononanoate transaminase: 127138534.
- N-Acetyl-alpha-D-galactosamine 1-phosphate <=> UDP-N-acetyl-D-galactosamine. UTP + N-Acetyl-alpha-D-galactosamine 1-phosphate <=> Diphosphate + UDP-N-acetyl-D-galactosamine (R10183, EC 2.7.7.83). Catalysed by UDP-N-acetylglucosamine/UDP-N-acetylgalactosamine diphosphorylase: 127107912.
- Testosterone <=> Dihydrotestosterone. Dihydrotestosterone + NADP+ <=> Testosterone + NADPH + H+ (R02497, EC 1.3.1.22). Catalysed by 3-oxo-5-alpha-steroid 4-dehydrogenase 3 / polyprenol reductase: 127106578.
- 1D-myo-Inositol 1,3,4,5-tetrakisphosphate <=> 1D-myo-Inositol 1,3,4-trisphosphate. 1D-myo-Inositol 1,3,4,5-tetrakisphosphate + H2O <=> 1D-myo-Inositol 1,3,4-trisphosphate + Orthophosphate (R03430, EC 3.1.3.56). Catalysed by type I inositol polyphosphate 5-phosphatase IP5P1/2: 127120540.
- 1D-myo-Inositol 1,3,4-trisphosphate <=> D-myo-Inositol 3,4-bisphosphate. 1D-myo-Inositol 1,3,4-trisphosphate + H2O <=> D-myo-Inositol 3,4-bisphosphate + Orthophosphate (R03427, EC 3.1.3.57). Catalysed by 3'(2'), 5'-bisphosphate nucleotidase / inositol polyphosphate 1-phosphatase: 127107913.
- 1D-myo-Inositol 3-phosphate <=> myo-Inositol. 1D-myo-Inositol 3-phosphate + H2O <=> myo-Inositol + Orthophosphate (R01187, EC 3.1.3.25). Catalysed by myo-inositol-1(or 4)-monophosphatase: 127092746; inositol-phosphate phosphatase / L-galactose 1-phosphate phosphatase: 127076822; inositol-phosphate phosphatase / L-galactose 1-phosphate phosphatase / histidinol-phosphatase: 127083375.
- L-Arginine <=> Agmatine. L-Arginine <=> Agmatine + CO2 (R00566, EC 4.1.1.19). Catalysed by arginine decarboxylase: 127106104.
- N4-Acetylaminobutanal <=> 4-Acetamidobutanoate. N4-Acetylaminobutanal + NAD+ + H2O <=> 4-Acetamidobutanoate + NADH + H+ (R05050, EC 1.2.1.3). Catalysed by aldehyde dehydrogenase (NAD+): 127073904, 127074638, 127075101, 127075102, 127080002, 127082829, 127087220, 127087516, 127092318, 127093277, 127102697, 127105093, 127106799, 127107376, 127108262, 127113365, 127118315, 127122061, 127130575, 127136968; aldehyde dehydrogenase family 7 member A1: 127135842.
- 5-Hydroxy-L-tryptophan <=> Serotonin. 5-Hydroxy-L-tryptophan <=> Serotonin + CO2 (R02701, EC 4.1.1.28). Catalysed by aromatic-L-amino-acid/L-tryptophan decarboxylase: 127076037, 127125965.
- 3,4-Dihydroxy-L-phenylalanine <=> Dopamine. 3,4-Dihydroxy-L-phenylalanine <=> Dopamine + CO2 (R02080, EC 4.1.1.28). Catalysed by aromatic-L-amino-acid/L-tryptophan decarboxylase: 127076037, 127125965.
- Adenylyl sulfate <=> 3'-Phosphoadenylyl sulfate. ATP + Adenylyl sulfate <=> ADP + 3'-Phosphoadenylyl sulfate (R00509, EC 2.7.1.25). Catalysed by adenylylsulfate kinase: 127074363, 127120482, 127126642; 3'-phosphoadenosine 5'-phosphosulfate synthase: 127093101, 127120746.
- [Lipoyl-carrier protein E2]-N6-octanoyl-L-lysine <=> Enzyme N6-(dihydrolipoyl)lysine. [Lipoyl-carrier protein E2]-N6-octanoyl-L-lysine + [Fe-S] cluster scaffold protein carrying a [4Fe-4S]2+ cluster + 2 S-Adenosyl-L-methionine + 2 Reduced [2Fe-2S] ferredoxin + 8 H+ <=> Enzyme N6-(dihydrolipoyl)lysine + [Fe-S] cluster scaffold protein + 2 Hydrogen sulfide + 4 Fe2+ + 2 L-Methionine + 2 5'-Deoxyadenosine + 2 Oxidized [2Fe-2S] ferredoxin (R12423, EC 2.8.1.8). Catalysed by lipoyl synthase: 127086856, 127093395, 127098388.
- 2,5-Dioxopentanoate <=> 2-Oxoglutarate. 2,5-Dioxopentanoate + NADP+ + H2O <=> 2-Oxoglutarate + NADPH + H+ (R00264, EC 1.2.1.3). Catalysed by aldehyde dehydrogenase (NAD+): 127073904, 127074638, 127075101, 127075102, 127080002, 127082829, 127087220, 127087516, 127092318, 127093277, 127102697, 127105093, 127106799, 127107376, 127108262, 127113365, 127118315, 127122061, 127130575, 127136968.
- GMP <=> Guanosine. GMP + H2O <=> Guanosine + Orthophosphate (R01227, EC 3.1.3.5). Catalysed by 5'/3'-nucleotidase: 127076811, 127087345, 127094092, 127095291, 127131609.
- Canthaxanthin <=> Phoenicoxanthin. Canthaxanthin + 2 Reduced ferredoxin + H+ + Oxygen <=> Phoenicoxanthin + 2 Oxidized ferredoxin + H2O (R07568, EC 1.14.15.24). Catalysed by beta-carotene 3-hydroxylase: 127091743, 127128358.
- Phoenicoxanthin <=> Astaxanthin. Phoenicoxanthin + 2 Reduced ferredoxin + H+ + Oxygen <=> Astaxanthin + 2 Oxidized ferredoxin + H2O (R07572, EC 1.14.15.24). Catalysed by beta-carotene 3-hydroxylase: 127091743, 127128358.
- L-Arogenate <=> L-Tyrosine. L-Arogenate + NADP+ <=> L-Tyrosine + CO2 + NADPH + H+ (R00733, EC 1.3.1.78). Catalysed by arogenate dehydrogenase (NADP+), plant: 127073474, 127084028, 127084035, 127136095.
- alpha-D-Glucose 6-phosphate <=> D-Glucose 1-phosphate. D-Glucose 1-phosphate <=> alpha-D-Glucose 6-phosphate (R00959, EC 5.4.2.2). Catalysed by phosphoglucomutase: 127097511, 127108219.
- Phosphatidyl-N-methylethanolamine <=> Phosphatidyl-N-dimethylethanolamine. S-Adenosyl-L-methionine + Phosphatidyl-N-methylethanolamine <=> S-Adenosyl-L-homocysteine + Phosphatidyl-N-dimethylethanolamine (R03424, EC 2.1.1.71). Catalysed by phosphatidyl-N-methylethanolamine N-methyltransferase: 127100883, 127100884.
- Phosphatidyl-N-dimethylethanolamine <=> Phosphatidylcholine. S-Adenosyl-L-methionine + Phosphatidyl-N-dimethylethanolamine <=> S-Adenosyl-L-homocysteine + Phosphatidylcholine (R01320, EC 2.1.1.71). Catalysed by phosphatidyl-N-methylethanolamine N-methyltransferase: 127100883, 127100884.
- L-Glutamate 5-semialdehyde <=> L-Glutamate. L-Glutamate 5-semialdehyde + NADP+ + H2O <=> L-Glutamate + NADPH + H+ (R13148, EC 1.2.1.88). Catalysed by 1-pyrroline-5-carboxylate dehydrogenase: 127073827.
- N-Acetyl-D-glucosamine <=> N-Acetyl-D-glucosamine 6-phosphate. ATP + N-Acetyl-D-glucosamine <=> ADP + N-Acetyl-D-glucosamine 6-phosphate (R01201, EC 2.7.1.59). Catalysed by N-acetylglucosamine kinase: 127117819.
- D-Mannose <=> D-Mannose 6-phosphate. ATP + D-Mannose <=> ADP + D-Mannose 6-phosphate (R01326, EC 2.7.1.1). Catalysed by hexokinase: 127076471, 127093468, 127101022, 127117833, 127120834.
- Lactosylceramide <=> Globotriaosylceramide. UDP-D-galactose + Lactosylceramide <=> UDP + Globotriaosylceramide (R05960, EC 2.4.1.228). Catalysed by lactosylceramide 4-alpha-galactosyltransferase: 127082336, 127127484.
- UDP-glucuronate <=> UDP-D-galacturonate (R01385, EC 5.1.3.6). Catalysed by UDP-glucuronate 4-epimerase: 127074107, 127083184, 127107547, 127120660, 127127974, 127138483.
- Hexadecanoic acid <=> Palmitoyl-CoA. ATP + Hexadecanoic acid + CoA <=> AMP + Palmitoyl-CoA + Diphosphate (R01280, EC 6.2.1.3). Catalysed by long-chain-fatty-acid---CoA ligase: 127082843, 127083170, 127083295, 127091503, 127091708, 127093068, 127098195, 127100676, 127105859, 127106688, 127120810, 127132595.
- Ubiquinone + NADH + H+ => Ubiquinol + NAD+. Ubiquinone + NADH + H+ + 4 H+ <=> Ubiquinol + NAD+ + 4 H+ (R11945, EC 7.1.1.2). Catalysed by NADH-ubiquinone oxidoreductase chain 1: 127133940; NADH-ubiquinone oxidoreductase chain 2: 127107514, 127107516, 127119353; NADH-ubiquinone oxidoreductase chain 5: 127084796, 127107487; NADH-ubiquinone oxidoreductase chain 6: 127107959, 127129380; NADH dehydrogenase (ubiquinone) Fe-S protein 1: 127083780; NADH dehydrogenase (ubiquinone) Fe-S protein 2: 127136414; NADH dehydrogenase (ubiquinone) Fe-S protein 3: 127098117, 127107486; NADH dehydrogenase (ubiquinone) Fe-S protein 7: 127079008, 127087940; NADH dehydrogenase (ubiquinone) Fe-S protein 8: 127076590; NADH dehydrogenase (ubiquinone) flavoprotein 1: 127091055; NADH dehydrogenase (ubiquinone) flavoprotein 2: 127080143, 127087595, 127095400, 127115542; NAD(P)H-quinone oxidoreductase subunit 4: 127095062; NAD(P)H-quinone oxidoreductase subunit 6: 127094328, 127132485; NAD(P)H-quinone oxidoreductase subunit I: 127107781, 127123868, 127126781, 127132486; NAD(P)H-quinone oxidoreductase subunit J: 127121031; NAD(P)H-quinone oxidoreductase subunit K: 127103661, 127121023, 127122586, 127132628.
- Ubiquinone + Succinate <=> Ubiquinol + Fumarate (R13223, EC 1.3.5.1). Catalysed by succinate dehydrogenase (ubiquinone) flavoprotein subunit: 127074554, 127120258; succinate dehydrogenase (ubiquinone) iron-sulfur subunit: 127128045.
- D-Ribose 5-phosphate <=> 5-Phospho-alpha-D-ribose 1-diphosphate. ATP + D-Ribose 5-phosphate <=> AMP + 5-Phospho-alpha-D-ribose 1-diphosphate (R01049, EC 2.7.6.1). Catalysed by ribose-phosphate pyrophosphokinase: 127074295, 127076641.
- (Glc)3 (GlcNAc)2 (Man)9 (PP-Dol)1 + Protein asparagine <=> Dolichyl diphosphate + (Glc)3 (GlcNAc)2 (Man)9 (Asn)1. Protein asparagine + G00008 <=> Dolichyl diphosphate + G00009 (R05976, EC 2.4.99.18). Catalysed by dolichyl-diphosphooligosaccharide---protein glycosyltransferase: 127091006, 127132634; dolichyl-diphosphooligosaccharide---protein glycosyltransferase subunit 1 (ribophorin I): 127079813, 127098646; dolichyl-diphosphooligosaccharide---protein glycosyltransferase subunit 2 (ribophorin II): 127092104, 127126031; dolichyl-diphosphooligosaccharide---protein glycosyltransferase subunit DAD1/OST2: 127085706, 127119785; dolichyl-diphosphooligosaccharide---protein glycosyltransferase subunit DDOST/WBP1: 127108419.
- ADP + Orthophosphate <=> ATP + H2O. ATP + H2O <=> ADP + Orthophosphate (R00086, EC 3.6.1.15, 3.6.1.5). Catalysed by apyrase: 127119515; nucleoside-triphosphatase: 127119986; apyrase: 127126123, 127126679, 127126682.
- Plastoquinol + Oxidized plastocyanin => Plastoquinone + Reduced plastocyanin. Plastoquinol + 2 Oxidized plastocyanin + 2 H+ <=> Plastoquinone + 2 Reduced plastocyanin + 4 H+ (R03817, EC 7.1.1.6). Catalysed by cytochrome b6-f complex iron-sulfur subunit: 127086814.
- Plastoquinone + H2O => Plastoquinol + Oxygen. 2 H2O + 2 Plastoquinone + 4 hn <=> Oxygen + 2 Plastoquinol (R09503, EC 1.10.3.9). Catalysed by photosystem II P680 reaction center D1 protein: 127115141, 127121025, 127121327, 127131785, 127135210; photosystem II P680 reaction center D2 protein: 127086797.
- Reduced plastocyanin + Oxidized ferredoxin => Oxidized plastocyanin + Reduced ferredoxin. Reduced plastocyanin + Oxidized ferredoxin + hn <=> Oxidized plastocyanin + Reduced ferredoxin (R09542, EC 1.97.1.12). Catalysed by photosystem I P700 chlorophyll a apoprotein A1: 127086781, 127104857, 127121032; photosystem I P700 chlorophyll a apoprotein A2: 127079702, 127107233, 127121033.
- D-Ribose 5-phosphate + D-Glyceraldehyde 3-phosphate + L-Glutamine <=> Pyridoxal phosphate. D-Ribose 5-phosphate + D-Glyceraldehyde 3-phosphate + L-Glutamine <=> Pyridoxal phosphate + L-Glutamate + 3 H2O + Orthophosphate (R10089, EC 4.3.3.6). Catalysed by pyridoxal 5'-phosphate synthase pdxS subunit: 127080354, 127110538; pyridoxal 5'-phosphate synthase pdxT subunit: 127105091.
- L-Lysine <=> N6-(L-1,3-Dicarboxypropyl)-L-lysine. N6-(L-1,3-Dicarboxypropyl)-L-lysine + NADP+ + H2O <=> L-Lysine + 2-Oxoglutarate + NADPH + H+ (R00716, EC 1.5.1.8). Catalysed by alpha-aminoadipic semialdehyde synthase: 127138739.
- N6-(L-1,3-Dicarboxypropyl)-L-lysine <=> L-2-Aminoadipate 6-semialdehyde. N6-(L-1,3-Dicarboxypropyl)-L-lysine + NAD+ + H2O <=> L-Glutamate + L-2-Aminoadipate 6-semialdehyde + NADH + H+ (R02313, EC 1.5.1.9). Catalysed by alpha-aminoadipic semialdehyde synthase: 127138739.
- L-2-Aminoadipate 6-semialdehyde <=> L-2-Aminoadipate. L-2-Aminoadipate 6-semialdehyde + NAD+ + H2O <=> L-2-Aminoadipate + NADH + H+ (R03102, EC 1.2.1.31). Catalysed by aldehyde dehydrogenase family 7 member A1: 127135842.
- L-2-Aminoadipate 6-semialdehyde <=> L-2-Aminoadipate. L-2-Aminoadipate 6-semialdehyde + NADP+ + H2O <=> L-2-Aminoadipate + NADPH + H+ (R03103, EC 1.2.1.31). Catalysed by aldehyde dehydrogenase family 7 member A1: 127135842.
- 2-Oxoadipate <=> Glutaryl-CoA. 2-Oxoadipate + CoA + NAD+ <=> Glutaryl-CoA + CO2 + NADH + H+ (R01933, EC 1.2.1.-). Catalysed by dihydrolipoyl dehydrogenase: 127073212, 127073884, 127138802; 2-oxoglutarate dehydrogenase E2 component (dihydrolipoamide succinyltransferase): 127117669.
- Malonyl-[acyl-carrier protein] + Hexadecanoyl-[acp] <=> 3-Oxostearoyl-[acp]. Hexadecanoyl-[acp] + Malonyl-[acyl-carrier protein] <=> 3-Oxostearoyl-[acp] + Acyl-carrier protein + CO2 (R07762, EC 2.3.1.179). Catalysed by 3-oxoacyl-[acyl-carrier-protein] synthase II: 127082303, 127091926, 127093331, 127096197, 127100607, 127107477, 127114876, 127122323, 127122564, 127135997, 127138706.
- 3-Oxostearoyl-[acp] <=> (3R)-3-Hydroxyoctadecanoyl-[acyl-carrier protein]. 3-Oxostearoyl-[acp] + NADPH + H+ <=> (3R)-3-Hydroxyoctadecanoyl-[acyl-carrier protein] + NADP+ (R07763, EC 1.1.1.100). Catalysed by 3-oxoacyl-[acyl-carrier protein] reductase: 127083079, 127126177, 127126179.
- (3R)-3-Hydroxyoctadecanoyl-[acyl-carrier protein] <=> (2E)-Octadecenoyl-[acp]. (3R)-3-Hydroxyoctadecanoyl-[acyl-carrier protein] <=> (2E)-Octadecenoyl-[acp] + H2O (R07764, EC 2.3.1.-, 4.2.1.-). Catalysed by 3-hydroxyacyl-[acyl-carrier-protein] dehydratase: 127105735.
- (2E)-Octadecenoyl-[acp] <=> Octadecanoyl-[acyl-carrier protein]. (2E)-Octadecenoyl-[acp] + NADH + H+ <=> Octadecanoyl-[acyl-carrier protein] + NAD+ (R07765, EC 1.3.1.9). Catalysed by enoyl-[acyl-carrier protein] reductase I: 127101624, 127103518, 127127812.
- Octadecanoyl-[acyl-carrier protein] <=> Octadecanoic acid. Octadecanoyl-[acyl-carrier protein] + H2O <=> Acyl-carrier protein + Octadecanoic acid (R08163, EC 3.1.2.14). Catalysed by fatty acyl-ACP thioesterase A: 127127781.
- Octanoyl-[acp] <=> Octanoic acid. Octanoyl-[acp] + H2O <=> Acyl-carrier protein + Octanoic acid (R08157, EC 3.1.2.21). Catalysed by fatty acyl-ACP thioesterase B: 127073633, 127085613, 127086354, 127093886.
- Decanoyl-[acp] <=> Decanoic acid. Decanoyl-[acp] + H2O <=> Acyl-carrier protein + Decanoic acid (R08158, EC 3.1.2.21). Catalysed by fatty acyl-ACP thioesterase B: 127073633, 127085613, 127086354, 127093886.
- Tetradecanoyl-[acp] <=> Tetradecanoic acid. Tetradecanoyl-[acp] + H2O <=> Acyl-carrier protein + Tetradecanoic acid (R08159, EC 3.1.2.14). Catalysed by fatty acyl-ACP thioesterase B: 127073633, 127085613, 127086354, 127093886.
- Hexadecanoyl-[acp] <=> Hexadecanoic acid. Hexadecanoyl-[acp] + H2O <=> Acyl-carrier protein + Hexadecanoic acid (R01706, EC 3.1.2.14). Catalysed by fatty acyl-ACP thioesterase B: 127073633, 127085613, 127086354, 127093886.
- Hexadecanoic acid <=> Palmitoyl-CoA. Palmitoyl-CoA + H2O <=> CoA + Hexadecanoic acid (R01274, EC 3.1.2.2, 3.1.2.22). Catalysed by acyl-coenzyme A thioesterase 1/2/4: 127127088, 127127089, 127127090, 127130887, 127135185; palmitoyl-protein thioesterase: 127120588, 127128494.
- Palmitoyl-CoA + Retinol <=> CoA + Retinyl palmitate (R02367, EC 2.3.1.76). Catalysed by diacylglycerol O-acyltransferase 1: 127135309, 127138644.
- Retinol <=> Retinal. Retinol + NAD+ <=> Retinal + NADH + H+ (R02124, EC 1.1.1.1). Catalysed by alcohol dehydrogenase: 127127469, 127132009; S-(hydroxymethyl)glutathione dehydrogenase / alcohol dehydrogenase: 127078330, 127083543, 127083544, 127103626, 127103627, 127117928, 127125951.
- Links beta-Carotene and Zeaxanthin. beta-Carotene + 4 Reduced ferredoxin + 2 H+ + 2 Oxygen <=> Zeaxanthin + 4 Oxidized ferredoxin + 2 H2O (R09747, EC 1.14.15.24). Catalysed by beta-carotene 3-hydroxylase: 127091743, 127128358.
- Links Retinol and Retinyl ester. Acyl-CoA + Retinol <=> CoA + Retinyl ester (R02366, EC 2.3.1.76). Catalysed by diacylglycerol O-acyltransferase 1: 127135309, 127138644.
- 11-cis-Retinol <=> 11-cis-Retinyl palmitate. Palmitoyl-CoA + 11-cis-Retinol <=> CoA + 11-cis-Retinyl palmitate (R08381, EC 2.3.1.76). Catalysed by diacylglycerol O-acyltransferase 1: 127135309, 127138644.
- Retinol <=> Retinal. Retinol + NADP+ <=> Retinal + NADPH + H+ (R08379, EC 1.1.1.300, 1.1.1.-). Catalysed by dehydrogenase/reductase SDR family member 4: 127138328.
- Hexadecanoic acid <=> 16-Hydroxypalmitate. Hexadecanoic acid + [Reduced NADPH---hemoprotein reductase] + Oxygen <=> 16-Hydroxypalmitate + [Oxidized NADPH---hemoprotein reductase] + H2O (R09451, EC 1.14.14.80, 1.14.-.-). Catalysed by fatty acid omega-hydroxylase: 127075966, 127105554; long-chain fatty acid omega-monooxygenase: 127076222.
- CoA <=> Acyl-carrier protein. CoA + Apo-[acyl-carrier protein] <=> Adenosine 3',5'-bisphosphate + Acyl-carrier protein (R01625, EC 2.7.8.-). Catalysed by 4'-phosphopantetheinyl transferase: 127091973, 127097933, 127117838.

Name of this pathway: Metabolic pathways - Lathyrus oleraceus (garden pea)
KEGG pathway psat01100
